A KEGG organism pathway
Organism: Branchiostoma belcheri (Belcher's lancelet) (Eukaryotes > Animals > other Chordates > Cephalochordates)
The steps and any description are KEGG's general ones. This genome's genes are matched to them by orthology.

Reactions:
Sulfate => Adenylyl sulfate. ATP + Sulfate <=> Diphosphate + Adenylyl sulfate (R00529, EC 2.7.7.4). Catalysed by 3'-phosphoadenosine 5'-phosphosulfate synthase: 109481427.
Adenylyl sulfate => 3'-Phosphoadenylyl sulfate. ATP + Adenylyl sulfate <=> ADP + 3'-Phosphoadenylyl sulfate (R00509, EC 2.7.1.25). Catalysed by 3'-phosphoadenosine 5'-phosphosulfate synthase: 109481427.
Sulfite => Hydrogen sulfide. Hydrogen sulfide + 3 NADP+ + 3 H2O <=> Sulfite + 3 NADPH + 3 H+ (R00858, EC 1.8.1.2). Catalysed by sulfite reductase (NADPH) flavoprotein alpha-component: 109487683.
Hydrogen sulfide => L-Cysteine. O-Acetyl-L-serine + Hydrogen sulfide <=> L-Cysteine + Acetate (R00897, EC 2.5.1.47). Catalysed by cysteine synthase: 109468155.

This pathway is Sulfur cycle - Branchiostoma belcheri (Belcher's lancelet).
KEGG pathway bbel01320
Class: Pathway map
